Cell Envelope Biosynthesis in Mycobacterium rhodesiae JS60
Subsystem of EMBL GEMs Mycobacterium rhodesiae JS60, a genome-scale metabolic model of Mycobacterium rhodesiae JS60. It holds 100 reactions and 52 genes.
The model file names no subsystems; reactions are grouped by the subsystem or pathway that their identifiers have in BiGG, VMH, KEGG or MetaCyc, so a group may be only a fragment of its pathway.

1. 3-oxoacyl-[acyl-carrier-protein] reductase (n-C4:0) (3OAR40), EC 1.1.1.100
   Acetoacetyl-ACP + H+ + Nicotinamide adenine dinucleotide phosphate - reduced <=> (3R)-3-Hydroxyacyl-[acyl-carrier protein] + Nicotinamide adenine dinucleotide phosphate  (cytosol)
   Genes: WP_005140860.1 or WP_005142921.1 or WP_005143702.1 or WP_005148067.1 or WP_005148444.1

2. 3-hydroxyacyl-[acyl-carrier-protein] dehydratase (n-C4:0) (3HAD40), EC 4.2.1.58
   (3R)-3-Hydroxyacyl-[acyl-carrier protein] => But-2-enoyl-[acyl-carrier protein] + H2O  (cytosol)

3. Enoyl-[acyl-carrier-protein] reductase (NADH) (n-C4:0) (EAR40x), EC 2.3.1.-
   But-2-enoyl-[acyl-carrier protein] + H+ + Nicotinamide adenine dinucleotide - reduced => Butyryl-ACP (n-C4:0ACP) + Nicotinamide adenine dinucleotide  (cytosol)
   Genes: WP_005147118.1

4. 3-oxoacyl-[acyl-carrier-protein] synthase (n-C6:0) (3OAS60), EC 2.3.1.86
   Butyryl-ACP (n-C4:0ACP) + H+ + Malonyl-[acyl-carrier protein] => 3-Oxohexanoyl-[acyl-carrier protein] + Acyl carrier protein + CO2  (cytosol)
   Genes: WP_005143591.1

5. 3-oxoacyl-[acyl-carrier-protein] reductase (n-C6:0) (3OAR60), EC 2.3.1.86
   3-Oxohexanoyl-[acyl-carrier protein] + H+ + Nicotinamide adenine dinucleotide phosphate - reduced <=> (R)-3-Hydroxyhexanoyl-[acyl-carrier protein] + Nicotinamide adenine dinucleotide phosphate  (cytosol)
   Genes: WP_005140860.1 or WP_005142921.1 or WP_005143702.1 or WP_005148067.1 or WP_005148444.1

6. 3-hydroxyacyl-[acyl-carrier-protein] dehydratase (n-C6:0) (3HAD60), EC 4.2.1.59
   (R)-3-Hydroxyhexanoyl-[acyl-carrier protein] => H2O + Trans-Hex-2-enoyl-[acyl-carrier protein]  (cytosol)

7. Enoyl-[acyl-carrier-protein] reductase (NADH) (n-C6:0) (EAR60x), EC 2.3.1.-
   H+ + Nicotinamide adenine dinucleotide - reduced + Trans-Hex-2-enoyl-[acyl-carrier protein] => Hexanoyl-ACP (n-C6:0ACP) + Nicotinamide adenine dinucleotide  (cytosol)
   Genes: WP_005147118.1

8. 3-oxoacyl-[acyl-carrier-protein] synthase (n-C8:0) (3OAS80), EC 2.3.1.86
   H+ + Hexanoyl-ACP (n-C6:0ACP) + Malonyl-[acyl-carrier protein] => 3-Oxooctanoyl-[acyl-carrier protein] + Acyl carrier protein + CO2  (cytosol)
   Genes: WP_005143591.1

9. 3-oxoacyl-[acyl-carrier-protein] reductase (n-C8:0) (3OAR80), EC 2.3.1.86
   3-Oxooctanoyl-[acyl-carrier protein] + H+ + Nicotinamide adenine dinucleotide phosphate - reduced <=> (R)-3-Hydroxyoctanoyl-[acyl-carrier protein] + Nicotinamide adenine dinucleotide phosphate  (cytosol)
   Genes: WP_005140860.1 or WP_005142921.1 or WP_005143702.1 or WP_005148067.1 or WP_005148444.1

10. 3-hydroxyacyl-[acyl-carrier-protein] dehydratase (n-C8:0) (3HAD80), EC 4.2.1.59
   (R)-3-Hydroxyoctanoyl-[acyl-carrier protein] => H2O + Trans-Oct-2-enoyl-[acyl-carrier protein]  (cytosol)

11. Enoyl-[acyl-carrier-protein] reductase (NADH) (n-C8:0) (EAR80x), EC 2.3.1.-
   H+ + Nicotinamide adenine dinucleotide - reduced + Trans-Oct-2-enoyl-[acyl-carrier protein] => Nicotinamide adenine dinucleotide + Octanoyl-ACP (n-C8:0ACP)  (cytosol)
   Genes: WP_005147118.1

12. 3-oxoacyl-[acyl-carrier-protein] synthase (n-C10:0) (3OAS100), EC 2.3.1.86
   H+ + Malonyl-[acyl-carrier protein] + Octanoyl-ACP (n-C8:0ACP) => 3-Oxodecanoyl-[acyl-carrier protein] + Acyl carrier protein + CO2  (cytosol)
   Genes: WP_005143591.1

13. 3-oxoacyl-[acyl-carrier-protein] reductase (n-C10:0) (3OAR100), EC 2.3.1.86
   3-Oxodecanoyl-[acyl-carrier protein] + H+ + Nicotinamide adenine dinucleotide phosphate - reduced <=> (R)-3-Hydroxydecanoyl-[acyl-carrier protein] + Nicotinamide adenine dinucleotide phosphate  (cytosol)
   Genes: WP_005140860.1 or WP_005142921.1 or WP_005143702.1 or WP_005148067.1 or WP_005148444.1

14. 3-hydroxyacyl-[acyl-carrier-protein] dehydratase (n-C10:0) (3HAD100), EC 4.2.1.59
   (R)-3-Hydroxydecanoyl-[acyl-carrier protein] => H2O + Trans-Dec-2-enoyl-[acyl-carrier protein]  (cytosol)

15. Enoyl-[acyl-carrier-protein] reductase (NADH) (n-C10:0) (EAR100x), EC 2.3.1.-
   H+ + Nicotinamide adenine dinucleotide - reduced + Trans-Dec-2-enoyl-[acyl-carrier protein] => Decanoyl-ACP (n-C10:0ACP) + Nicotinamide adenine dinucleotide  (cytosol)
   Genes: WP_005147118.1

16. 3-oxoacyl-[acyl-carrier-protein] synthase (n-C12:0) (3OAS120), EC 2.3.1.86
   Decanoyl-ACP (n-C10:0ACP) + H+ + Malonyl-[acyl-carrier protein] => 3-Oxododecanoyl-[acyl-carrier protein] + Acyl carrier protein + CO2  (cytosol)
   Genes: WP_005143591.1

17. 3-oxoacyl-[acyl-carrier-protein] reductase (n-C12:0) (3OAR120), EC 2.3.1.86
   3-Oxododecanoyl-[acyl-carrier protein] + H+ + Nicotinamide adenine dinucleotide phosphate - reduced <=> (R)-3-Hydroxydodecanoyl-[acyl-carrier protein] + Nicotinamide adenine dinucleotide phosphate  (cytosol)
   Genes: WP_005140860.1 or WP_005142921.1 or WP_005143702.1 or WP_005148067.1 or WP_005148444.1

18. 3-hydroxyacyl-[acyl-carrier-protein] dehydratase (n-C12:0) (3HAD120), EC 4.2.1.59
   (R)-3-Hydroxydodecanoyl-[acyl-carrier protein] => H2O + Trans-Dodec-2-enoyl-[acyl-carrier protein]  (cytosol)

19. Enoyl-[acyl-carrier-protein] reductase (NADH) (n-C12:0) (EAR120x), EC 2.3.1.-
   H+ + Nicotinamide adenine dinucleotide - reduced + Trans-Dodec-2-enoyl-[acyl-carrier protein] => Dodecanoyl-ACP (n-C12:0ACP) + Nicotinamide adenine dinucleotide  (cytosol)
   Genes: WP_005147118.1

20. 3-oxoacyl-[acyl-carrier-protein] synthase (n-C14:0) (3OAS140), EC 2.3.1.86
   Dodecanoyl-ACP (n-C12:0ACP) + H+ + Malonyl-[acyl-carrier protein] => 3-Oxotetradecanoyl-[acyl-carrier protein] + Acyl carrier protein + CO2  (cytosol)
   Genes: WP_005143591.1

21. 3-oxoacyl-[acyl-carrier-protein] reductase (n-C14:0) (3OAR140), EC 2.3.1.86
   3-Oxotetradecanoyl-[acyl-carrier protein] + H+ + Nicotinamide adenine dinucleotide phosphate - reduced <=> (R)-3-Hydroxytetradecanoyl-[acyl-carrier protein] + Nicotinamide adenine dinucleotide phosphate  (cytosol)
   Genes: WP_005140860.1 or WP_005142921.1 or WP_005143702.1 or WP_005148067.1 or WP_005148444.1

22. 3-hydroxyacyl-[acyl-carrier-protein] dehydratase (n-C14:0) (3HAD140), EC 4.2.1.59
   (R)-3-Hydroxytetradecanoyl-[acyl-carrier protein] => H2O + Trans-Tetradec-2-enoyl-[acyl-carrier protein]  (cytosol)

23. Enoyl-[acyl-carrier-protein] reductase (NADH) (n-C14:0) (EAR140x), EC 2.3.1.-
   H+ + Nicotinamide adenine dinucleotide - reduced + Trans-Tetradec-2-enoyl-[acyl-carrier protein] => Myristoyl-ACP (n-C14:0ACP) + Nicotinamide adenine dinucleotide  (cytosol)
   Genes: WP_005147118.1

24. 3-oxoacyl-[acyl-carrier-protein] synthase (n-C16:0) (3OAS160), EC 2.3.1.86
   H+ + Malonyl-[acyl-carrier protein] + Myristoyl-ACP (n-C14:0ACP) => 3-Oxohexadecanoyl-[acyl-carrier protein] + Acyl carrier protein + CO2  (cytosol)
   Genes: WP_005143591.1

25. 3-oxoacyl-[acyl-carrier-protein] reductase (n-C16:0) (3OAR160), EC 2.3.1.86
   3-Oxohexadecanoyl-[acyl-carrier protein] + H+ + Nicotinamide adenine dinucleotide phosphate - reduced <=> R-3-hydroxypalmitoyl-[acyl-carrier protein] + Nicotinamide adenine dinucleotide phosphate  (cytosol)
   Genes: WP_005140860.1 or WP_005142921.1 or WP_005143702.1 or WP_005148067.1 or WP_005148444.1

26. 3-hydroxyacyl-[acyl-carrier-protein] dehydratase (n-C16:0) (3HAD160), EC 4.2.1.59
   R-3-hydroxypalmitoyl-[acyl-carrier protein] => H2O + Trans-Hexadec-2-enoyl-[acyl-carrier protein]  (cytosol)

27. Enoyl-[acyl-carrier-protein] reductase (NADH) (n-C16:0) (EAR160x), EC 1.3.1.9
   H+ + Nicotinamide adenine dinucleotide - reduced + Trans-Hexadec-2-enoyl-[acyl-carrier protein] => Nicotinamide adenine dinucleotide + Palmitoyl-ACP (n-C16:0ACP)  (cytosol)
   Genes: WP_005147118.1

28. 3-oxoacyl-[acyl-carrier-protein] synthase (n-C18:0) (3OAS180), EC 2.3.1.41
   H+ + Malonyl-[acyl-carrier protein] + Palmitoyl-ACP (n-C16:0ACP) => 3-Oxooctadecanoyl-[acyl-carrier protein] + Acyl carrier protein + CO2  (cytosol)
   Genes: WP_005143591.1

29. 3-oxoacyl-[acyl-carrier-protein] reductase (n-C18:0) (3OAR180), EC 1.1.1.100
   3-Oxooctadecanoyl-[acyl-carrier protein] + H+ + Nicotinamide adenine dinucleotide phosphate - reduced <=> (R)-3-Hydroxyoctadecanoyl-[acyl-carrier protein] + Nicotinamide adenine dinucleotide phosphate  (cytosol)
   Genes: WP_005140860.1 or WP_005142921.1 or WP_005143702.1 or WP_005148067.1 or WP_005148444.1

30. 3-hydroxyacyl-[acyl-carrier-protein] dehydratase (n-C18:0) (3HAD180), EC 4.2.1.61
   (R)-3-Hydroxyoctadecanoyl-[acyl-carrier protein] => H2O + Trans-octadec-2-enoyl-[acyl-carrier protein]  (cytosol)

31. Enoyl-[acyl-carrier-protein] reductase (NADH) (n-C18:0) (EAR180x), EC 1.3.1.9
   H+ + Nicotinamide adenine dinucleotide - reduced + Trans-octadec-2-enoyl-[acyl-carrier protein] => Nicotinamide adenine dinucleotide + Octadecanoyl-ACP (n-C18:0ACP)  (cytosol)
   Genes: WP_005147118.1

32. Acyl-[acyl-carrier-protein] synthetase  (n-C10:0) (AACPS8), EC 6.2.1.20
   Acyl carrier protein + ATP + Decanoate (n-C10:0) => AMP + Decanoyl-ACP (n-C10:0ACP) + Diphosphate  (cytosol)

33. Trans-2-decenoyl-ACP isomerase (T2DECAI)
   Trans-Dec-2-enoyl-[acyl-carrier protein] <=> Cis-dec-3-enoyl-[acyl-carrier protein] (n-C10:1)  (cytosol)

34. 3-oxoacyl-[acyl-carrier-protein] synthase (n-C12:1) (3OAS121), EC 2.3.1.41
   Cis-dec-3-enoyl-[acyl-carrier protein] (n-C10:1) + H+ + Malonyl-[acyl-carrier protein] => 3-oxo-cis-dodec-5-enoyl-[acyl-carrier protein] + Acyl carrier protein + CO2  (cytosol)
   Genes: WP_005143591.1

35. 3-oxoacyl-[acyl-carrier-protein] reductase (n-C12:1) (3OAR121), EC 1.1.1.100
   3-oxo-cis-dodec-5-enoyl-[acyl-carrier protein] + H+ + Nicotinamide adenine dinucleotide phosphate - reduced => (R)-3-hydroxy-cis-dodec-5-enoyl-[acyl-carrier protein] + Nicotinamide adenine dinucleotide phosphate  (cytosol)
   Genes: WP_005140860.1 or WP_005142921.1 or WP_005143702.1 or WP_005148067.1 or WP_005148444.1

36. 3-hydroxyacyl-[acyl-carrier-protein] dehydratase (n-C12:1) (3HAD121), EC 4.2.1.61
   (R)-3-hydroxy-cis-dodec-5-enoyl-[acyl-carrier protein] => H2O + Trans-3-cis-5-dodecenoyl-[acyl-carrier protein]  (cytosol)

37. Enoyl-[acyl-carrier-protein] reductase (NADH) (n-C12:1) (EAR121x), EC 1.3.1.9
   H+ + Nicotinamide adenine dinucleotide - reduced + Trans-3-cis-5-dodecenoyl-[acyl-carrier protein] => Cis-dodec-5-enoyl-[acyl-carrier protein] (n-C12:1) + Nicotinamide adenine dinucleotide  (cytosol)
   Genes: WP_005147118.1

38. 3-oxoacyl-[acyl-carrier-protein] synthase (n-C14:1) (3OAS141), EC 2.3.1.41
   Cis-dodec-5-enoyl-[acyl-carrier protein] (n-C12:1) + H+ + Malonyl-[acyl-carrier protein] => 3-oxo-cis-myristol-7-eoyl-[acyl-carrier protein] + Acyl carrier protein + CO2  (cytosol)
   Genes: WP_005143591.1

39. 3-oxoacyl-[acyl-carrier-protein] reductase (n-C14:1) (3OAR141), EC 1.1.1.100
   3-oxo-cis-myristol-7-eoyl-[acyl-carrier protein] + H+ + Nicotinamide adenine dinucleotide phosphate - reduced => (R)-3-hydroxy-cis-myristol-7-eoyl-[acyl-carrier protein] + Nicotinamide adenine dinucleotide phosphate  (cytosol)
   Genes: WP_005140860.1 or WP_005142921.1 or WP_005143702.1 or WP_005148067.1 or WP_005148444.1

40. 3-hydroxyacyl-[acyl-carrier-protein] dehydratase (n-C14:1) (3HAD141), EC 4.2.1.61
   (R)-3-hydroxy-cis-myristol-7-eoyl-[acyl-carrier protein] => H2O + Trans-3-cis-7-myristoleoyl-[acyl-carrier protein]  (cytosol)

41. Enoyl-[acyl-carrier-protein] reductase (NADH) (n-C14:1) (EAR141x), EC 1.3.1.9
   H+ + Nicotinamide adenine dinucleotide - reduced + Trans-3-cis-7-myristoleoyl-[acyl-carrier protein] => Nicotinamide adenine dinucleotide + Cis-tetradec-7-enoyl-[acyl-carrier protein] (n-C14:1)  (cytosol)
   Genes: WP_005147118.1

42. 3-oxoacyl-[acyl-carrier-protein] synthase (n-C16:1) (3OAS161), EC 2.3.1.41
   H+ + Malonyl-[acyl-carrier protein] + Cis-tetradec-7-enoyl-[acyl-carrier protein] (n-C14:1) => 3-oxo-cis-palm-9-eoyl-[acyl-carrier protein] + Acyl carrier protein + CO2  (cytosol)
   Genes: WP_005143591.1

43. 3-oxoacyl-[acyl-carrier-protein] reductase (n-C16:1) (3OAR161), EC 1.1.1.100
   3-oxo-cis-palm-9-eoyl-[acyl-carrier protein] + H+ + Nicotinamide adenine dinucleotide phosphate - reduced => (R)-3-hydroxy-cis-palm-9-eoyl-[acyl-carrier protein] + Nicotinamide adenine dinucleotide phosphate  (cytosol)
   Genes: WP_005140860.1 or WP_005142921.1 or WP_005143702.1 or WP_005148067.1 or WP_005148444.1

44. 3-hydroxyacyl-[acyl-carrier-protein] dehydratase (n-C16:1) (3HAD161), EC 4.2.1.61
   (R)-3-hydroxy-cis-palm-9-eoyl-[acyl-carrier protein] => H2O + Trans-3-cis-9-palmitoleoyl-[acyl-carrier protein]  (cytosol)

45. Enoyl-[acyl-carrier-protein] reductase (NADH) (n-C16:1) (EAR161x), EC 1.3.1.9
   H+ + Nicotinamide adenine dinucleotide - reduced + Trans-3-cis-9-palmitoleoyl-[acyl-carrier protein] => Cis-hexadec-9-enoyl-[acyl-carrier protein] (n-C16:1) + Nicotinamide adenine dinucleotide  (cytosol)
   Genes: WP_005147118.1

46. 3-oxoacyl-[acyl-carrier-protein] synthase (n-C18:1) (3OAS181), EC 2.3.1.179
   H+ + Cis-hexadec-9-enoyl-[acyl-carrier protein] (n-C16:1) + Malonyl-[acyl-carrier protein] => 3-oxo-cis-vacc-11-enoyl-[acyl-carrier protein] + Acyl carrier protein + CO2  (cytosol)
   Genes: WP_005143591.1

47. 3-oxoacyl-[acyl-carrier-protein] reductase (n-C18:1) (3OAR181), EC 1.1.1.100
   3-oxo-cis-vacc-11-enoyl-[acyl-carrier protein] + H+ + Nicotinamide adenine dinucleotide phosphate - reduced => (R)-3-hydroxy-cis-vacc-11-enoyl-[acyl-carrier protein] + Nicotinamide adenine dinucleotide phosphate  (cytosol)
   Genes: WP_005140860.1 or WP_005142921.1 or WP_005143702.1 or WP_005148067.1 or WP_005148444.1

48. 3-hydroxyacyl-[acyl-carrier-protein] dehydratase (n-C18:1) (3HAD181), EC 4.2.1.61
   (R)-3-hydroxy-cis-vacc-11-enoyl-[acyl-carrier protein] => H2O + Trans-3-cis-11-vacceoyl-[acyl-carrier protein]  (cytosol)

49. Enoyl-[acyl-carrier-protein] reductase (NADH) (n-C18:1) (EAR181x), EC 1.3.1.9
   H+ + Nicotinamide adenine dinucleotide - reduced + Trans-3-cis-11-vacceoyl-[acyl-carrier protein] => Nicotinamide adenine dinucleotide + Cis-octadec-11-enoyl-[acyl-carrier protein] (n-C18:1)  (cytosol)
   Genes: WP_005147118.1

50. D-alanine-D-alanine ligase (reversible) (ALAALAr), EC 6.3.2.4
   2 D-Alanine + ATP <=> ADP + D-Alanyl-D-alanine + H+ + Phosphate  (cytosol)
   Genes: WP_005143563.1 or WP_085976033.1

51. UDP-N-acetylmuramoyl-L-alanyl-D-glutamyl-meso-2,6-diaminopimeloyl-D-alanyl-D-alanine synthetase (UGMDDS), EC 6.3.2.10
   D-Alanyl-D-alanine + ATP + UDP-N-acetylmuramoyl-L-alanyl-D-gamma-glutamyl-meso-2,6-diaminopimelate => ADP + H+ + Phosphate + UDP-N-acetylmuramoyl-L-alanyl-D-glutamyl-meso-2,6-diaminopimeloyl-D-alanyl-D-alanine  (cytosol)
   Genes: WP_005144513.1

52. Phospho-N-acetylmuramoyl-pentapeptide-transferase (meso-2,6-diaminopimelate) (PAPPT3), EC 2.7.8.13
   Undecaprenyl phosphate + UDP-N-acetylmuramoyl-L-alanyl-D-glutamyl-meso-2,6-diaminopimeloyl-D-alanyl-D-alanine => Undecaprenyl-diphospho-N-acetylmuramoyl-L-alanyl-D-glutamyl-meso-2,6-diaminopimeloyl-D-alanyl-D-alanine + UMP  (cytosol)
   Genes: WP_005144512.1

53. UDP-N-acetylglucosamine-N-acetylmuramyl-(pentapeptide)pyrophosphoryl-undecaprenol N-acetylglucosamine transferase (UAGPT3), EC 2.4.1.227
   UDP-N-acetyl-D-glucosamine + Undecaprenyl-diphospho-N-acetylmuramoyl-L-alanyl-D-glutamyl-meso-2,6-diaminopimeloyl-D-alanyl-D-alanine => H+ + Undecaprenyl-diphospho-N-acetylmuramoyl-(N-acetylglucosamine)-L-ala-D-glu-meso-2,6-diaminopimeloyl-D-ala-D-ala + UDP  (cytosol)
   Genes: WP_036423020.1

54. PBP substrate translocator (UAAGMDt)
   Undecaprenyl-diphospho-N-acetylmuramoyl-(N-acetylglucosamine)-L-ala-D-glu-meso-2,6-diaminopimeloyl-D-ala-D-ala [cytosol] <=> Undecaprenyl-diphospho-N-acetylmuramoyl-(N-acetylglucosamine)-L-ala-D-glu-meso-2,6-diaminopimeloyl-D-ala-D-ala [extracellular space]
   Genes: WP_005149177.1

55. Ethanolamine ammonia-lyase (ETHAAL), EC 4.3.1.7
   Ethanolamine => Acetaldehyde + Ammonium  (cytosol)

56. Fatty-acid-CoA ligase (decanoate transport via vectoral Co-A coupling) (FACOAL100t2pp)
   ATP [cytosol] + Coenzyme A [cytosol] + Decanoate (n-C10:0) [periplasm] + H+ [periplasm] => AMP [cytosol] + Decanoyl-CoA (n-C10:0CoA) [cytosol] + H+ [cytosol] + Diphosphate [cytosol]
   Genes: WP_005139457.1 or WP_005139709.1 or WP_005141150.1 or WP_005142860.1 or WP_005144006.1 or WP_005144255.1 or WP_005145442.1 or WP_005147010.1 or WP_081478938.1

57. Fatty-acid-CoA thioesterase (decanoate) (FACOAE100), EC 3.1.2.2
   Decanoyl-CoA (n-C10:0CoA) + H2O => Coenzyme A + Decanoate (n-C10:0) + H+  (cytosol)
   Genes: WP_005142457.1 or WP_005148163.1

58. Fatty-acid-CoA ligase (dodecanoate transport via vectoral Co-A coupling) (FACOAL120t2pp)
   ATP [cytosol] + Coenzyme A [cytosol] + Dodecanoate (n-C12:0) [periplasm] + H+ [periplasm] => AMP [cytosol] + Dodecanoyl-CoA (n-C12:0CoA) [cytosol] + H+ [cytosol] + Diphosphate [cytosol]
   Genes: WP_005139457.1 or WP_005139709.1 or WP_005141150.1 or WP_005142860.1 or WP_005144006.1 or WP_005144255.1 or WP_005145442.1 or WP_005147010.1 or WP_081478938.1

59. Fatty-acid-CoA thioesterase (dodecanoate) (FACOAE120), EC 3.1.2.2
   Dodecanoyl-CoA (n-C12:0CoA) + H2O => Coenzyme A + Dodecanoate (n-C12:0) + H+  (cytosol)
   Genes: WP_005142457.1 or WP_005148163.1

60. Fatty-acid-CoA ligase (tetradecanoate transport via vectoral Co-A coupling) (FACOAL140t2pp)
   ATP [cytosol] + Coenzyme A [cytosol] + H+ [periplasm] + Tetradecanoate (n-C14:0) [periplasm] => AMP [cytosol] + H+ [cytosol] + Diphosphate [cytosol] + Tetradecanoyl-CoA (n-C14:0CoA) [cytosol]
   Genes: WP_005139457.1 or WP_005139709.1 or WP_005141150.1 or WP_005142860.1 or WP_005144006.1 or WP_005144255.1 or WP_005145442.1 or WP_005147010.1 or WP_081478938.1

61. Fatty-acid-CoA thioesterase (tetradecanoate) (FACOAE140), EC 3.1.2.2
   H2O + Tetradecanoyl-CoA (n-C14:0CoA) => Coenzyme A + H+ + Tetradecanoate (n-C14:0)  (cytosol)
   Genes: WP_005142457.1 or WP_005148163.1 or WP_005148997.1

62. Fatty-acid-CoA ligase (tetradecenoate transport via vectoral Co-A coupling) (FACOAL141t2pp)
   ATP [cytosol] + Coenzyme A [cytosol] + H+ [periplasm] + Tetradecenoate (n-C14:1) [periplasm] => AMP [cytosol] + H+ [cytosol] + Diphosphate [cytosol] + Tetradecenoyl-CoA (n-C14:1CoA) [cytosol]
   Genes: WP_005139709.1 or WP_005141150.1 or WP_005142860.1 or WP_005144006.1 or WP_005144255.1 or WP_005145442.1 or WP_081478938.1

63. Fatty-acid-CoA thioesterase (tetradecenoate) (FACOAE141)
   H2O + Tetradecenoyl-CoA (n-C14:1CoA) => Coenzyme A + H+ + Tetradecenoate (n-C14:1)  (cytosol)
   Genes: WP_005142457.1 or WP_005148163.1

64. Fatty-acid-CoA ligase (hexadecanoate transport via vectoral Co-A coupling) (FACOAL160t2pp)
   ATP [cytosol] + Coenzyme A [cytosol] + H+ [periplasm] + Hexadecanoate (n-C16:0) [periplasm] => AMP [cytosol] + H+ [cytosol] + Palmitoyl-CoA (n-C16:0CoA) [cytosol] + Diphosphate [cytosol]
   Genes: WP_005139457.1 or WP_005139709.1 or WP_005141150.1 or WP_005142860.1 or WP_005144006.1 or WP_005144255.1 or WP_005145442.1 or WP_005147010.1 or WP_081478938.1

65. Fatty-acid-CoA thioesterase (hexadecanoate) (FACOAE160), EC 3.1.2.22
   H2O + Palmitoyl-CoA (n-C16:0CoA) => Coenzyme A + H+ + Hexadecanoate (n-C16:0)  (cytosol)
   Genes: WP_005142457.1 or WP_005148163.1 or WP_005148997.1

66. Fatty-acid-CoA ligase (hexadecenoate transport via vectoral Co-A coupling) (FACOAL161t2pp)
   ATP [cytosol] + Coenzyme A [cytosol] + H+ [periplasm] + Hexadecenoate (n-C16:1) [periplasm] => AMP [cytosol] + H+ [cytosol] + Hexadecenoyl-CoA (n-C16:1CoA) [cytosol] + Diphosphate [cytosol]
   Genes: WP_005139709.1 or WP_005141150.1 or WP_005142860.1 or WP_005144006.1 or WP_005144255.1 or WP_005145442.1 or WP_081478938.1

67. Fatty-acid-CoA thioesterase (hexadecenoate) (FACOAE161)
   H2O + Hexadecenoyl-CoA (n-C16:1CoA) => Coenzyme A + H+ + Hexadecenoate (n-C16:1)  (cytosol)
   Genes: WP_005142457.1 or WP_005148163.1

68. Fatty-acid-CoA ligase (octadecanoate transport via vectoral Co-A coupling) (FACOAL180t2pp)
   ATP [cytosol] + Coenzyme A [cytosol] + H+ [periplasm] + Octadecanoate (n-C18:0) [periplasm] => AMP [cytosol] + H+ [cytosol] + Diphosphate [cytosol] + Stearoyl-CoA (n-C18:0CoA) [cytosol]
   Genes: WP_005139709.1 or WP_005141150.1 or WP_005142860.1 or WP_005144006.1 or WP_005144255.1 or WP_005145442.1 or WP_081478938.1

69. Fatty-acid-CoA thioesterase (octadecanoate) (FACOAE180), EC 3.1.2.2
   H2O + Stearoyl-CoA (n-C18:0CoA) => Coenzyme A + H+ + Octadecanoate (n-C18:0)  (cytosol)
   Genes: WP_005142457.1 or WP_005148163.1 or WP_005148997.1

70. Fatty-acid-CoA ligase (octadecenoate transport via vectoral Co-A coupling) (FACOAL181t2pp)
   ATP [cytosol] + Coenzyme A [cytosol] + H+ [periplasm] + Octadecenoate (n-C18:1) [periplasm] => AMP [cytosol] + H+ [cytosol] + Octadecenoyl-CoA (n-C18:1CoA) [cytosol] + Diphosphate [cytosol]
   Genes: WP_005139709.1 or WP_005141150.1 or WP_005142860.1 or WP_005144006.1 or WP_005144255.1 or WP_005145442.1 or WP_081478938.1

71. Fatty-acid-CoA thioesterase (octadecenoate) (FACOAE181)
   H2O + Octadecenoyl-CoA (n-C18:1CoA) => Coenzyme A + H+ + Octadecenoate (n-C18:1)  (cytosol)
   Genes: WP_005142457.1 or WP_005148163.1

72. Fatty-acid-CoA ligase (hexanoate transport via vectoral Co-A coupling) (FACOAL60t2pp)
   ATP [cytosol] + Coenzyme A [cytosol] + H+ [periplasm] + Hexanoate (n-C6:0) [periplasm] => AMP [cytosol] + H+ [cytosol] + Hexanoyl-CoA (n-C6:0CoA) [cytosol] + Diphosphate [cytosol]
   Genes: WP_005139457.1 or WP_005139709.1 or WP_005141150.1 or WP_005142860.1 or WP_005144006.1 or WP_005144255.1 or WP_005145442.1 or WP_005147010.1 or WP_081478938.1

73. Fatty-acid-CoA thioesterase (hexanoate) (FACOAE60)
   H2O + Hexanoyl-CoA (n-C6:0CoA) => Coenzyme A + H+ + Hexanoate (n-C6:0)  (cytosol)
   Genes: WP_005142457.1 or WP_005148163.1

74. Fatty-acid-CoA ligase (octanoate transport via vectoral Co-A coupling) (FACOAL80t2pp)
   ATP [cytosol] + Coenzyme A [cytosol] + H+ [periplasm] + Octanoate (n-C8:0) [periplasm] => AMP [cytosol] + H+ [cytosol] + Octanoyl-CoA (n-C8:0CoA) [cytosol] + Diphosphate [cytosol]
   Genes: WP_005139457.1 or WP_005139709.1 or WP_005141150.1 or WP_005142860.1 or WP_005144006.1 or WP_005144255.1 or WP_005145442.1 or WP_005147010.1 or WP_081478938.1

75. Fatty-acid-CoA thioesterase (octanoate) (FACOAE80)
   H2O + Octanoyl-CoA (n-C8:0CoA) => Coenzyme A + H+ + Octanoate (n-C8:0)  (cytosol)
   Genes: WP_005142457.1 or WP_005148163.1

76. Glucosamine-1-phosphate N-acetyltransferase (G1PACT), EC 2.3.1.157
   Acetyl-CoA + D-Glucosamine 1-phosphate => N-Acetyl-D-glucosamine 1-phosphate + Coenzyme A + H+  (cytosol)
   Genes: WP_036421257.1

77. UDP-N-acetylglucosamine diphosphorylase (UAGDP), EC 2.7.7.23
   N-Acetyl-D-glucosamine 1-phosphate + H+ + UTP => Diphosphate + UDP-N-acetyl-D-glucosamine  (cytosol)
   Genes: WP_036421257.1

78. UDP-N-acetylglucosamine 1-carboxyvinyltransferase (UAGCVT), EC 2.5.1.7
   Phosphoenolpyruvate + UDP-N-acetyl-D-glucosamine => Phosphate + UDP-N-acetyl-3-O-(1-carboxyvinyl)-D-glucosamine  (cytosol)
   Genes: WP_036424785.1

79. UDP-N-acetylenolpyruvoylglucosamine reductase (UAPGR), EC 1.3.1.98
   H+ + Nicotinamide adenine dinucleotide phosphate - reduced + UDP-N-acetyl-3-O-(1-carboxyvinyl)-D-glucosamine => Nicotinamide adenine dinucleotide phosphate + UDP-N-acetylmuramate  (cytosol)
   Genes: WP_005143354.1

80. UDP-N-acetylmuramoyl-L-alanine synthetase (UAMAS), EC 6.3.2.8
   L-Alanine + ATP + UDP-N-acetylmuramate => ADP + H+ + Phosphate + UDP-N-acetylmuramoyl-L-alanine  (cytosol)
   Genes: WP_005144506.1

81. UDP-N-acetylmuramoyl-L-alanyl-D-glutamate synthetase (UAMAGS), EC 6.3.2.9
   ATP + D-Glutamate + UDP-N-acetylmuramoyl-L-alanine => ADP + H+ + Phosphate + UDP-N-acetylmuramoyl-L-alanyl-D-glutamate  (cytosol)
   Genes: WP_005144511.1

82. UDP-N-acetylmuramoyl-L-alanyl-D-glutamyl-meso-2,6-diaminopimelate synthetase (UAAGDS), EC 6.3.2.13
   Meso-2,6-Diaminoheptanedioate + ATP + UDP-N-acetylmuramoyl-L-alanyl-D-glutamate => ADP + H+ + Phosphate + UDP-N-acetylmuramoyl-L-alanyl-D-gamma-glutamyl-meso-2,6-diaminopimelate  (cytosol)
   Genes: WP_005138438.1 or WP_005144514.1

83. Alpha-D-glucose cytidylyltransferase (G1PCTYT), EC 2.7.7.33
   CTP + D-Glucose 1-phosphate + H+ <=> Diphosphate + CDP-glucose  (cytosol)
   Genes: WP_005146518.1

84. CDP glucose 4 6 dehydratase (CDPGLC46DH), EC 4.2.1.45
   CDP-glucose => H2O + CDP-4-dehydro-6-deoxy-D-glucose  (cytosol)

85. CDP 4 dehydro 6 deoxyglucose reductase (CDP4D6DGLCRx)
   H+ + Nicotinamide adenine dinucleotide - reduced + CDP-4-dehydro-6-deoxy-D-glucose => H2O + Nicotinamide adenine dinucleotide + CDP-4-dehydro-3-6-dideoxy-D-glucose  (cytosol)

86. CDP abequose synthase (CDPABEQS)
   H+ + Nicotinamide adenine dinucleotide - reduced + CDP-4-dehydro-3-6-dideoxy-D-glucose => Nicotinamide adenine dinucleotide + CDP-abequose  (cytosol)

87. Glucose-1-phosphate thymidylyltransferase (G1PTT), EC 2.7.7.24
   DTTP + D-Glucose 1-phosphate + H+ => DTDPglucose + Diphosphate  (cytosol)
   Genes: WP_005143070.1 or WP_005146518.1

88. DTDPglucose 4,6-dehydratase (TDPGDH), EC 4.2.1.46
   DTDPglucose => DTDP-4-dehydro-6-deoxy-D-glucose + H2O  (cytosol)
   Genes: WP_005139990.1 or WP_005141913.1 or WP_005146514.1

89. DTDP-4-dehydrorhamnose 3,5-epimerase (TDPDRE), EC 5.1.3.13
   DTDP-4-dehydro-6-deoxy-D-glucose => DTDP-4-dehydro-6-deoxy-L-mannose  (cytosol)
   Genes: WP_005138718.1 or WP_005140404.1

90. DTDP-4-dehydrorhamnose reductase (TDPDRR), EC 1.1.1.133
   DTDP-4-dehydro-6-deoxy-L-mannose + H+ + Nicotinamide adenine dinucleotide phosphate - reduced => DTDP-L-rhamnose + Nicotinamide adenine dinucleotide phosphate  (cytosol)
   Genes: WP_005146594.1 or WP_085976025.1

91. UTP-glucose-1-phosphate uridylyltransferase (irreversible) (GALUi), EC 2.7.7.9
   D-Glucose 1-phosphate + H+ + UTP => Diphosphate + UDPglucose  (cytosol)
   Genes: WP_005139803.1

92. UDPglucose 6-dehydrogenase (UDPGD), EC 1.1.1.22
   H2O + 2 Nicotinamide adenine dinucleotide + UDPglucose => 3 H+ + 2 Nicotinamide adenine dinucleotide - reduced + UDP-D-glucuronate  (cytosol)
   Genes: WP_005143067.1 or WP_005143752.1 or WP_005146496.1 or WP_005146503.1

93. Glutamine-fructose-6-phosphate transaminase (GF6PTA), EC 2.6.1.16
   D-Fructose 6-phosphate + L-Glutamine => D-Glucosamine 6-phosphate + L-Glutamate  (cytosol)
   Genes: WP_005140089.1

94. Phosphoglucosamine mutase (PGAMT), EC 5.4.2.10
   D-Glucosamine 1-phosphate <=> D-Glucosamine 6-phosphate  (cytosol)

95. Glutamate racemase (GLUR), EC 5.1.1.3
   D-Glutamate <=> L-Glutamate  (cytosol)
   Genes: WP_005149233.1

96. Myo-inositol 1-phosphatase (MI1PP), EC 3.1.3.25
   H2O + 1D-myo-Inositol 1-phosphate => Myo-Inositol + Phosphate  (cytosol)
   Genes: WP_005145710.1 or WP_005148973.1

97. O-antigen Acetyl-Transferase (OACT)
   Acetyl-CoA + Undecaprenyl diphosphate galactose-rhamnose-mannose-abequose => Coenzyme A + Undecaprenyl diphosphate galactose-rhamnose-mannose-abequose-acetyl  (cytosol)

98. Undecaprenyl-diphosphatase (UDCPDP)
   H2O + Undecaprenyl diphosphate => H+ + Phosphate + Undecaprenyl phosphate  (cytosol)
   Genes: WP_005144440.1

99. GDP-mannose phyrophosphatase (GDPMNP), EC 3.6.1.21
   GDP-D-mannose + H2O => GMP + 2 H+ + D-Mannose 1-phosphate  (cytosol)

100. Mannose-1-phosphate guanylyltransferase (GDP) (MAN1PT2), EC 2.7.7.22
   GDP + H+ + D-Mannose 1-phosphate => GDP-D-mannose + Phosphate  (cytosol)
   Genes: WP_005140433.1

Genes: WP_005140860.1, WP_005142921.1, WP_005143702.1, WP_005148067.1, WP_005148444.1, WP_005143591.1, WP_005143563.1, WP_085976033.1, WP_005147118.1, WP_005142457.1, WP_005148163.1, WP_005148997.1, WP_005139457.1, WP_005139709.1, WP_005141150.1, WP_005142860.1, WP_005144006.1, WP_005144255.1, WP_005145442.1, WP_005147010.1, WP_081478938.1, WP_036421257.1, WP_005146518.1, WP_005143070.1, WP_005139803.1, WP_005140089.1, WP_005149233.1, WP_005140433.1, WP_005145710.1, WP_005148973.1, WP_005144512.1, WP_005138718.1, WP_005140404.1, WP_005146594.1, WP_085976025.1, WP_005139990.1, WP_005141913.1, WP_005146514.1, WP_005138438.1, WP_005144514.1, WP_005149177.1, WP_036424785.1, WP_036423020.1, WP_005144511.1, WP_005144506.1, WP_005143354.1, WP_005144440.1, WP_005143067.1, WP_005143752.1, WP_005146496.1, WP_005146503.1, WP_005144513.1